Leucine Biosynthesis (SMP0644296)

Organism: Parabacteroides sp. D13
Category: Metabolite Pathway / Metabolic
Propagated by homology from SMP0000831

Summary
Leucine biosynthesis involves a five-step conversion process starting with the valine precursor 2-keto-isovalerate interacting with acetyl-CoA and water through a 2-isopropylmalate synthase resulting in Coenzyme A, hydrogen Ion and 2-isopropylmalic acid. The latter compound reacts with isopropylmalate isomerase which dehydrates the compound resulting in a Isopropylmaleate. This compound reacts with water through a isopropylmalate isomerase resulting in 3-isopropylmalate. This compound interacts with a NAD-driven D-malate / 3-isopropylmalate dehydrogenase results in 2-isopropyl-3-oxosuccinate. This compound interacts spontaneously with hydrogen resulting in the release of carbon dioxide and ketoleucine. Ketoleucine interacts in a reversible reaction with L-glutamic acid through a branched-chain amino-acid aminotransferase resulting in Oxoglutaric acid and L-leucine. L-leucine can then be exported outside the cytoplasm through a transporter: L-amino acid efflux transporter. In the final step, ketoleucine can be catalyzed to form L-leucine by branched-chain amino-acid aminotransferase (IlvE) and tyrosine aminotransferase (TryB). L-Glutamic acid can also be transformed into oxoglutaric acid by these two enzymes. Tyrosine aminotransferase can be suppressed by lecuine, and inhibited by 2-keto-isovarlerate and its end product, tyrosine. 2-ketoisocaproate can not be introduced if 2-keto-isovarlerate inhibit TyrB and IlvE is absent.